One subsystem of model_updatedBiggDatabase (BioSystemsUM/bit-analysis), a genome-scale metabolic model of an organism or community that the file does not name: 698 reactions and 67 genes (part 3 of 4).
The model file names no subsystems; reactions are grouped by the subsystem or pathway that their identifiers have in BiGG, VMH, KEGG or MetaCyc, so a group may be only a fragment of its pathway.

353. atp c+h2o c+pe180 c→adp c+h c+pi c+pe180 p
   pe180 c Phosphatidylethanolamine (dioctadecanoyl, n-C18:0) [cytosol] + atp c ATP C10H12N5O13P3 [cytosol] + h2o c H2O H2O [cytosol] -> pi c Phosphate [cytosol] + adp c ADP C10H12N5O10P2 [cytosol] + pe180 p Phosphatidylethanolamine (dioctadecanoyl, n-C18:0) [periplasm] + h c H+ [cytosol]
   Genes: NP_217454

354. nac p→nac c
   nac p Nicotinate [periplasm] -> nac c Nicotinate [cytosol]

355. atp c+h2o c+pe181 c→adp c+h c+pi c+pe181 p
   pe181 c Phosphatidylethanolamine (dioctadec-11-enoyl, n-C18:1) [cytosol] + atp c ATP C10H12N5O13P3 [cytosol] + h2o c H2O H2O [cytosol] -> pi c Phosphate [cytosol] + adp c ADP C10H12N5O10P2 [cytosol] + h c H+ [cytosol] + pe181 p Phosphatidylethanolamine (dioctadec-11-enoyl, n-C18:1) [periplasm]
   Genes: NP_217454

356. atp c+h2o c+ile L p→adp c+h c+ile L c+pi c
   atp c ATP C10H12N5O13P3 [cytosol] + h2o c H2O H2O [cytosol] + ile L p L-Isoleucine [periplasm] -> pi c Phosphate [cytosol] + adp c ADP C10H12N5O10P2 [cytosol] + h c H+ [cytosol] + ile L c L-Isoleucine [cytosol]

357. 23ccmp_e⇌
   23ccmp e 2',3'-Cyclic CMP [extracellular space] -> 23ccmp_e_2',3'-Cyclic CMP_C9H11N3O7P [outside]

358. gbbtn c+crn p→crn c+gbbtn p
   gbbtn c Gamma-butyrobetaine [cytosol] + crn p L-Carnitine [periplasm] -> gbbtn p Gamma-butyrobetaine [periplasm] + crn c L-Carnitine [cytosol]
   Genes: NP_215742

359. hcys L c⇌hcys L m
   hcys L c L-Homocysteine [cytosol] <-> hcys L m L-Homocysteine [mitochondria]

360. dimp_e⇌
   dimp e DIMP C10H12N4O7P [extracellular space] -> dimp_e_DIMP C10H12N4O7P_C10H11N4O7P [outside]

361. pac_e⇌
   pac e Phenylacetic acid [extracellular space] -> pac_e_Phenylacetic acid_C8H7O2 [outside]

362. atp c+h2o c+pa161 c→adp c+h c+pi c+pa161 p
   pa161 c 1,2-dihexadec-9-enoyl-sn-glycerol 3-phosphate [cytosol] + atp c ATP C10H12N5O13P3 [cytosol] + h2o c H2O H2O [cytosol] -> pi c Phosphate [cytosol] + adp c ADP C10H12N5O10P2 [cytosol] + h c H+ [cytosol] + pa161 p 1,2-dihexadec-9-enoyl-sn-glycerol 3-phosphate [periplasm]
   Genes: NP_217454

363. 4hoxpac_e⇌
   4hoxpac e 4 Hydroxyphenylacetic acid C8H8O3 [extracellular space] -> 4hoxpac_e_4 Hydroxyphenylacetic acid C8H8O3_C8H8O3 [outside]

364. atp c+cd2 c+h2o c→adp c+h c+pi c+cd2 p, EC 3.6.3.3, 3.6.3.46
   cd2 c Cadmium [cytosol] + atp c ATP C10H12N5O13P3 [cytosol] + h2o c H2O H2O [cytosol] -> pi c Phosphate [cytosol] + adp c ADP C10H12N5O10P2 [cytosol] + cd2 p Cadmium [periplasm] + h c H+ [cytosol]
   Genes: NP_217460 or YP_177889 or NP_215397 or NP_215699

365. gsn e+h e→gsn c+h c
   h e H+ [extracellular space] + gsn e Guanosine [extracellular space] -> h c H+ [cytosol] + gsn c Guanosine [cytosol]

366. fad c←fad h
   fad h Flavin adenine dinucleotide oxidized [chloroplast] -> fad c Flavin adenine dinucleotide oxidized [cytosol]

367. fad c⇌fad x
   fad c Flavin adenine dinucleotide oxidized [cytosol] <-> fad x Flavin adenine dinucleotide oxidized [peroxisome/glyoxysome]

368. fad c⇌fad m
   fad c Flavin adenine dinucleotide oxidized [cytosol] <-> fad m Flavin adenine dinucleotide oxidized [mitochondria]

369. nadph h⇌nadph u
   nadph h Nicotinamide adenine dinucleotide phosphate - reduced [chloroplast] <-> nadph u Nicotinamide adenine dinucleotide phosphate - reduced [thylakoid]

370. taur_e⇌
   taur e Taurine C2H7NO3S [extracellular space] -> taur_e_Taurine C2H7NO3S_C2H7NO3S [outside]

371. dmpp h⇌dmpp c
   dmpp h Dimethylallyl diphosphate [chloroplast] <-> dmpp c Dimethylallyl diphosphate [cytosol]

372. tmao_e⇌
   tmao e Trimethylamine N-oxide [extracellular space] -> tmao_e_Trimethylamine N-oxide_C3H9NO [outside]

373. ocdca h→ocdca c
   ocdca h Octadecanoate (n-C18:0) [chloroplast] -> ocdca c Octadecanoate (n-C18:0) [cytosol]

374. 2dhp c⇌2dhp n
   2dhp c 2-Dehydropantoate [cytosol] <-> 2dhp n 2-Dehydropantoate [nucleus]

375. h2o2 c⇌h2o2 x
   h2o2 c Hydrogen peroxide [cytosol] <-> h2o2 x Hydrogen peroxide [peroxisome/glyoxysome]

376. atp c+h2o c+pg181 c→adp c+h c+pi c+pg181 p
   pg181 c Phosphatidylglycerol (dioctadec-11-enoyl, n-C18:1) [cytosol] + atp c ATP C10H12N5O13P3 [cytosol] + h2o c H2O H2O [cytosol] -> pi c Phosphate [cytosol] + adp c ADP C10H12N5O10P2 [cytosol] + h c H+ [cytosol] + pg181 p Phosphatidylglycerol (dioctadec-11-enoyl, n-C18:1) [periplasm]
   Genes: NP_217454

377. atp c+h2o c+his L p→adp c+h c+his L c+pi c, EC 3.6.3.21
   his L p L-Histidine [periplasm] + atp c ATP C10H12N5O13P3 [cytosol] + h2o c H2O H2O [cytosol] -> pi c Phosphate [cytosol] + adp c ADP C10H12N5O10P2 [cytosol] + h c H+ [cytosol] + his L c L-Histidine [cytosol]

378. ficytb5_c⇌
   ficytb5 c Ferricytochrome b5 [cytosol] -> ficytb5_c_Ferricytochrome b5_C42H44FeN8O8S2R4 [outside]

379. leu L e⇌leu L c
   leu L e L-Leucine [extracellular space] <-> leu L c L-Leucine [cytosol]

380. atp c+h2o c+pe140 c→adp c+h c+pi c+pe140 p
   pe140 c Phosphatidylethanolamine (ditetradecanoyl, n-C14:0) [cytosol] + atp c ATP C10H12N5O13P3 [cytosol] + h2o c H2O H2O [cytosol] -> pi c Phosphate [cytosol] + adp c ADP C10H12N5O10P2 [cytosol] + h c H+ [cytosol] + pe140 p Phosphatidylethanolamine (ditetradecanoyl, n-C14:0) [periplasm]
   Genes: NP_217454

381. atp c+h2o c+glu L e→adp c+glu L c+h c+pi c, EC 3.6.3.21
   glu L e L-Glutamate [extracellular space] + atp c ATP C10H12N5O13P3 [cytosol] + h2o c H2O H2O [cytosol] -> pi c Phosphate [cytosol] + adp c ADP C10H12N5O10P2 [cytosol] + h c H+ [cytosol] + glu L c L-Glutamate [cytosol]

382. glu L c⇌glu L r
   glu L c L-Glutamate [cytosol] <-> glu L r L-Glutamate [endoplasmic reticulum]

383. udcpo5_e⇌
   udcpo5 e Undecaprenyl diphosphate galactose-rhamnose-mannose-abequose-acetyl [extracellular space] -> udcpo5_e_Undecaprenyl diphosphate galactose-rhamnose-mannose-abequose-acetyl_C81H134O25P2 [outside]

384. 2dmmql8 c+dmso p→2dmmq8 c+dms p+h2o p
   dmso p Dimethyl sulfoxide [periplasm] + 2dmmql8 c 2-Demethylmenaquinol 8 [cytosol] -> dms p Dimethyl sulfide [periplasm] + 2dmmq8 c 2-Demethylmenaquinone 8 [cytosol] + h2o p H2O H2O [periplasm]

385. o2 c⇌o2 n
   o2 c O2 O2 [cytosol] <-> o2 n O2 O2 [nucleus]

386. acgam1p_e⇌
   acgam1p e N-Acetyl-D-glucosamine 1-phosphate [extracellular space] -> acgam1p_e_N-Acetyl-D-glucosamine 1-phosphate_C8H14NO9P [outside]

387. malt_e⇌
   malt e Maltose C12H22O11 [extracellular space] -> malt_e_Maltose C12H22O11_C12H22O11 [outside]

388. gal bD e⇌
   gal bD e Beta D-Galactose [extracellular space] -> gal_bD_e_Beta D-Galactose_C6H12O6 [outside]

389. ttdcea_e⇌
   ttdcea e Tetradecenoate (n-C14:1) [extracellular space] -> ttdcea_e_Tetradecenoate (n-C14:1)_C14H25O2 [outside]

390. atp c+h2o c+colipap p→adp c+h c+pi c+colipap e
   colipap p Core oligosaccharide lipid A diphosphate [periplasm] + atp c ATP C10H12N5O13P3 [cytosol] + h2o c H2O H2O [cytosol] -> pi c Phosphate [cytosol] + adp c ADP C10H12N5O10P2 [cytosol] + h c H+ [cytosol] + colipap e Core oligosaccharide lipid A diphosphate [extracellular space]

391. colipap_e⇌
   colipap e Core oligosaccharide lipid A diphosphate [extracellular space] -> colipap_e_Core oligosaccharide lipid A diphosphate_C176H303N2O103P5 [outside]

392. h2o n⇌h2o c
   h2o n H2O H2O [nucleus] <-> h2o c H2O H2O [cytosol]

393. h2o2 c⇌h2o2 m
   h2o2 c Hydrogen peroxide [cytosol] <-> h2o2 m Hydrogen peroxide [mitochondria]

394. 3c3hmp c⇌3c3hmp h
   3c3hmp c 3-Carboxy-3-hydroxy-4-methylpentanoate [cytosol] <-> 3c3hmp h 3-Carboxy-3-hydroxy-4-methylpentanoate [chloroplast]

395. amet c⇌amet n
   amet c S-Adenosyl-L-methionine [cytosol] <-> amet n S-Adenosyl-L-methionine [nucleus]

396. atp c+h2o c+leu L e→adp c+h c+leu L c+pi c
   leu L e L-Leucine [extracellular space] + atp c ATP C10H12N5O13P3 [cytosol] + h2o c H2O H2O [cytosol] -> pi c Phosphate [cytosol] + adp c ADP C10H12N5O10P2 [cytosol] + h c H+ [cytosol] + leu L c L-Leucine [cytosol]

397. hmgcoa c⇌hmgcoa m
   hmgcoa c Hydroxymethylglutaryl CoA C27H39N7O20P3S [cytosol] <-> hmgcoa m Hydroxymethylglutaryl CoA C27H39N7O20P3S [mitochondria]

398. atp c+h2o c+malttr e→adp c+h c+malttr c+pi c
   malttr e Maltotriose C18H32O16 [extracellular space] + atp c ATP C10H12N5O13P3 [cytosol] + h2o c H2O H2O [cytosol] -> pi c Phosphate [cytosol] + adp c ADP C10H12N5O10P2 [cytosol] + h c H+ [cytosol] + malttr c Maltotriose C18H32O16 [cytosol]

399. atp c+h2o c+spmd p→adp c+h c+pi c+spmd c, EC 3.6.3.31
   atp c ATP C10H12N5O13P3 [cytosol] + h2o c H2O H2O [cytosol] + spmd p Spermidine [periplasm] -> pi c Phosphate [cytosol] + adp c ADP C10H12N5O10P2 [cytosol] + h c H+ [cytosol] + spmd c Spermidine [cytosol]

400. g1p_e⇌
   g1p e D-Glucose 1-phosphate [extracellular space] -> g1p_e_D-Glucose 1-phosphate_C6H11O9P [outside]

401. o2s_e⇌
   o2s e Superoxide anion [extracellular space] -> o2s_e_Superoxide anion_O2 [outside]

402. ddca_e⇌
   ddca e Dodecanoate (n-C12:0) [extracellular space] -> ddca_e_Dodecanoate (n-C12:0)_C12H23O2 [outside]

403. 4mop c⇌4mop m
   4mop c 4-Methyl-2-oxopentanoate [cytosol] <-> 4mop m 4-Methyl-2-oxopentanoate [mitochondria]

404. urea e⇌urea c
   urea e Urea CH4N2O [extracellular space] <-> urea c Urea CH4N2O [cytosol]

405. ahcys c⇌ahcys g
   ahcys c S-Adenosyl-L-homocysteine [cytosol] <-> ahcys g S-Adenosyl-L-homocysteine [golgi apparatus]

406. h e+tre e→h c+tre c
   tre e Trehalose [extracellular space] + h e H+ [extracellular space] -> h c H+ [cytosol] + tre c Trehalose [cytosol]

407. o2 c⇌o2 h
   o2 c O2 O2 [cytosol] <-> o2 h O2 O2 [chloroplast]

408. tcb e→tcb p
   tcb e Tricarballylate [extracellular space] -> tcb p Tricarballylate [periplasm]

409. lipidA core e p⇌
   lipidA core e p 2 3 2'3' Tetrakis beta hydroxymyristoyl D glucosaminyl 1 6 beta D glucosamine 1 4' bisphosphate C68H126N2O23P2 [periplasm] -> lipidA_core_e_p_2 3 2'3' Tetrakis beta hydroxymyristoyl D glucosaminyl 1 6 beta D glucosamine 1 4' bisphosphate C68H126N2O23P2_C68H126N2O23P2 [outside]

410. atp c+h2o c+mobd p→adp c+h c+mobd c+pi c, EC 3.6.3.29
   atp c ATP C10H12N5O13P3 [cytosol] + h2o c H2O H2O [cytosol] + mobd p Molybdate [periplasm] -> pi c Phosphate [cytosol] + adp c ADP C10H12N5O10P2 [cytosol] + h c H+ [cytosol] + mobd c Molybdate [cytosol]
   Genes: NP_218298 and NP_216867 and NP_217874 and NP_217370

411. 2obut e⇌2obut c
   2obut e 2-Oxobutanoate [extracellular space] <-> 2obut c 2-Oxobutanoate [cytosol]

412. gua p⇌gua c
   gua p Guanine [periplasm] <-> gua c Guanine [cytosol]

413. gua e⇌gua c
   gua e Guanine [extracellular space] <-> gua c Guanine [cytosol]

414. dcmp_e⇌
   dcmp e DCMP C9H12N3O7P [extracellular space] -> dcmp_e_DCMP C9H12N3O7P_C9H12N3O7P [outside]

415. fdp B c⇌fdp B f
   fdp B c Beta-D-Fructose 1,6-bisphosphate [cytosol] <-> fdp B f Beta-D-Fructose 1,6-bisphosphate [flagellum]

416. so3 c⇌so3 h
   so3 c Sulfite [cytosol] <-> so3 h Sulfite [chloroplast]

417. 12dgr160 p→12dgr160 c
   12dgr160 p 1,2-Diacyl-sn-glycerol (dihexadecanoyl, n-C16:0) [periplasm] -> 12dgr160 c 1,2-Diacyl-sn-glycerol (dihexadecanoyl, n-C16:0) [cytosol]

418. atp c+colipa c+h2o c→adp c+h c+pi c+colipa p
   colipa c Core oligosaccharide lipid A [cytosol] + atp c ATP C10H12N5O13P3 [cytosol] + h2o c H2O H2O [cytosol] -> pi c Phosphate [cytosol] + adp c ADP C10H12N5O10P2 [cytosol] + h c H+ [cytosol] + colipa p Core oligosaccharide lipid A [periplasm]
   Genes: NP_217454

419. atp c+h2o c+colipa p→adp c+h c+pi c+colipa e
   colipa p Core oligosaccharide lipid A [periplasm] + atp c ATP C10H12N5O13P3 [cytosol] + h2o c H2O H2O [cytosol] -> pi c Phosphate [cytosol] + adp c ADP C10H12N5O10P2 [cytosol] + colipa e Core oligosaccharide lipid A [extracellular space] + h c H+ [cytosol]

420. colipa_e⇌
   colipa e Core oligosaccharide lipid A [extracellular space] -> colipa_e_Core oligosaccharide lipid A_C176H303N2O100P4 [outside]

421. h e+pro L e→h c+pro L c
   pro L e L-Proline [extracellular space] + h e H+ [extracellular space] -> h c H+ [cytosol] + pro L c L-Proline [cytosol]
   Genes: NP_215057

422. gtp_e⇌
   gtp e GTP C10H12N5O14P3 [extracellular space] -> gtp_e_GTP C10H12N5O14P3_C10H12N5O14P3 [outside]

423. asp D c⇌asp D e
   asp D c D-Aspartate [cytosol] <-> asp D e D-Aspartate [extracellular space]

424. thymd_e⇌
   thymd e Thymidine C10H14N2O5 [extracellular space] -> thymd_e_Thymidine C10H14N2O5_C10H14N2O5 [outside]

425. fe3dhbzs_e⇌
   fe3dhbzs e Ferric 2,3-dihydroxybenzoylserine [extracellular space] -> fe3dhbzs_e_Ferric 2,3-dihydroxybenzoylserine_C10H10NO6Fe [outside]

426. atp c+h2o c+rmn e→adp c+h c+pi c+rmn c
   rmn e L-Rhamnose [extracellular space] + atp c ATP C10H12N5O13P3 [cytosol] + h2o c H2O H2O [cytosol] -> pi c Phosphate [cytosol] + adp c ADP C10H12N5O10P2 [cytosol] + h c H+ [cytosol] + rmn c L-Rhamnose [cytosol]

427. glyclt e→glyclt c
   glyclt e Glycolate C2H3O3 [extracellular space] -> glyclt c Glycolate C2H3O3 [cytosol]

428. atp c+h2o c+rib D e→adp c+h c+pi c+rib D c, EC 3.6.3.17
   rib D e D-Ribose [extracellular space] + atp c ATP C10H12N5O13P3 [cytosol] + h2o c H2O H2O [cytosol] -> pi c Phosphate [cytosol] + adp c ADP C10H12N5O10P2 [cytosol] + h c H+ [cytosol] + rib D c D-Ribose [cytosol]

429. rib D e⇌rib D c
   rib D e D-Ribose [extracellular space] <-> rib D c D-Ribose [cytosol]

430. 3amp_e⇌
   3amp e 3 AMP C10H12N5O7P [extracellular space] -> 3amp_e_3 AMP C10H12N5O7P_C10H12N5O7P [outside]

431. atp c+h2o c+his L e→adp c+h c+his L c+pi c, EC 3.6.3.21
   his L e L-Histidine [extracellular space] + atp c ATP C10H12N5O13P3 [cytosol] + h2o c H2O H2O [cytosol] -> pi c Phosphate [cytosol] + adp c ADP C10H12N5O10P2 [cytosol] + h c H+ [cytosol] + his L c L-Histidine [cytosol]
   Genes: NP_216361 or YP_177727 or NP_218185

432. ppi h⇌ppi u
   ppi h Diphosphate [chloroplast] <-> ppi u Diphosphate [thylakoid]

433. atp c+h2o c+gly e→adp c+gly c+h c+pi c
   gly e Glycine [extracellular space] + atp c ATP C10H12N5O13P3 [cytosol] + h2o c H2O H2O [cytosol] -> pi c Phosphate [cytosol] + adp c ADP C10H12N5O10P2 [cytosol] + h c H+ [cytosol] + gly c Glycine [cytosol]

434. 3hoxpac_e⇌
   3hoxpac e 3 Hydroxyphenylacetic acid C8H8O3 [extracellular space] -> 3hoxpac_e_3 Hydroxyphenylacetic acid C8H8O3_C8H8O3 [outside]

435. o2 e⇌o2 c
   o2 e O2 O2 [extracellular space] <-> o2 c O2 O2 [cytosol]

436. hdcea_e⇌
   hdcea e Hexadecenoate (n-C16:1) [extracellular space] -> hdcea_e_Hexadecenoate (n-C16:1)_C16H29O2 [outside]

437. glyclt_e⇌
   glyclt e Glycolate C2H3O3 [extracellular space] -> glyclt_e_Glycolate C2H3O3_C2H3O3 [outside]

438. amet c⇌amet g
   amet c S-Adenosyl-L-methionine [cytosol] <-> amet g S-Adenosyl-L-methionine [golgi apparatus]

439. xyl D e→xu5p D c
   xyl D e D-Xylose [extracellular space] -> xu5p D c D-Xylulose 5-phosphate [cytosol]

440. pep c+xyl D e→pyr c+xu5p D c
   xyl D e D-Xylose [extracellular space] + pep c Phosphoenolpyruvate [cytosol] -> xu5p D c D-Xylulose 5-phosphate [cytosol] + pyr c Pyruvate [cytosol]

441. h2 c⇌h2 m
   h2 c Hydrogen [cytosol] <-> h2 m Hydrogen [mitochondria]

442. imp_e⇌
   imp e IMP C10H11N4O8P [extracellular space] -> imp_e_IMP C10H11N4O8P_C10H11N4O8P [outside]

443. lcts_e⇌
   lcts e Lactose C12H22O11 [extracellular space] -> lcts_e_Lactose C12H22O11_C12H22O11 [outside]

444. ocdca_e⇌
   ocdca e Octadecanoate (n-C18:0) [extracellular space] -> ocdca_e_Octadecanoate (n-C18:0)_C18H35O2 [outside]

445. ade e⇌ade c
   ade e Adenine [extracellular space] <-> ade c Adenine [cytosol]

446. atp c+h2o c+pgp141 c→adp c+h c+pi c+pgp141 p
   pgp141 c Phosphatidylglycerophosphate (ditetradec-7-enoyl, n-C14:1) [cytosol] + atp c ATP C10H12N5O13P3 [cytosol] + h2o c H2O H2O [cytosol] -> pi c Phosphate [cytosol] + adp c ADP C10H12N5O10P2 [cytosol] + h c H+ [cytosol] + pgp141 p Phosphatidylglycerophosphate (ditetradec-7-enoyl, n-C14:1) [periplasm]
   Genes: NP_217454

447. atp c+h2o c+so4 e→adp c+h c+pi c+so4 c, EC 3.6.3.25
   so4 e Sulfate [extracellular space] + atp c ATP C10H12N5O13P3 [cytosol] + h2o c H2O H2O [cytosol] -> pi c Phosphate [cytosol] + adp c ADP C10H12N5O10P2 [cytosol] + h c H+ [cytosol] + so4 c Sulfate [cytosol]

448. no3 e→no3 c
   no3 e Nitrate [extracellular space] -> no3 c Nitrate [cytosol]
   Genes: NP_217302

449. frdp h⇌frdp c
   frdp h Farnesyl diphosphate [chloroplast] <-> frdp c Farnesyl diphosphate [cytosol]

450. frdp c⇌frdp m
   frdp c Farnesyl diphosphate [cytosol] <-> frdp m Farnesyl diphosphate [mitochondria]

451. atp c+h2o c+asn L p→adp c+asn L c+h c+pi c
   asn L p L-Asparagine [periplasm] + atp c ATP C10H12N5O13P3 [cytosol] + h2o c H2O H2O [cytosol] -> pi c Phosphate [cytosol] + adp c ADP C10H12N5O10P2 [cytosol] + h c H+ [cytosol] + asn L c L-Asparagine [cytosol]

452. 6pgl c⇌6pgl h
   6pgl c 6-phospho-D-glucono-1,5-lactone [cytosol] <-> 6pgl h 6-phospho-D-glucono-1,5-lactone [chloroplast]

453. glu5sa_m⇌
   glu5sa m L-Glutamate 5-semialdehyde [mitochondria] -> glu5sa_m_L-Glutamate 5-semialdehyde_C5H9NO3 [outside]

454. atp c+h2o c+asn L e→adp c+asn L c+h c+pi c
   asn L e L-Asparagine [extracellular space] + atp c ATP C10H12N5O13P3 [cytosol] + h2o c H2O H2O [cytosol] -> pi c Phosphate [cytosol] + adp c ADP C10H12N5O10P2 [cytosol] + h c H+ [cytosol] + asn L c L-Asparagine [cytosol]

455. atp c+h2o c+cgly p→adp c+cgly c+h c+pi c
   cgly p Cys Gly C5H10N2O3S [periplasm] + atp c ATP C10H12N5O13P3 [cytosol] + h2o c H2O H2O [cytosol] -> pi c Phosphate [cytosol] + adp c ADP C10H12N5O10P2 [cytosol] + h c H+ [cytosol] + cgly c Cys Gly C5H10N2O3S [cytosol]

456. photonVis e→0.12093046741464photon437 u+0.191654658116142photon438 u+0.134003914972887photon450 h+0.190838447783888photon490 s+0.119049343117245photon646 h+0.040192911402728photon673 u+0.045211338768487photon680 u
   photonVis_e_Photon (380 to 750 nm, visible spectrum) [extracellular space] -> 0.0452113 photon680_u_Photon (662 to 691 nm, red) [thylakoid] + 0.191655 photon438_u_Photon (378 to 482 nm, violet/blue) [thylakoid] + 0.12093 photon437_u_Photon (406 to 454 nm, indigo/blue) [thylakoid] + 0.190838 photon490_s_Photon (451 to 526 nm, blue/green) [eyespot] + 0.119049 photon646_h_Photon (608 to 666 nm, orange/red) [chloroplast] + 0.0401929 photon673_u_Photon (659 to 684 nm, red) [thylakoid] + 0.134004 photon450_h_Photon (417 to 472 nm, indigo/blue) [chloroplast]

457. atp c+h2o c+pi p→adp c+h c+2.0pi c, EC 3.6.3.27
   atp c ATP C10H12N5O13P3 [cytosol] + h2o c H2O H2O [cytosol] + pi p Phosphate [periplasm] -> 2 pi c Phosphate [cytosol] + adp c ADP C10H12N5O10P2 [cytosol] + h c H+ [cytosol]
   Genes: NP_215001 and NP_217878 and NP_216361 and YP_177727 and NP_217582 and NP_217015 and NP_216112 and NP_214834 and NP_218185 and NP_215108 and NP_216247

458. h e+phe L e→h c+phe L c
   h e H+ [extracellular space] + phe L e L-Phenylalanine [extracellular space] -> h c H+ [cytosol] + phe L c L-Phenylalanine [cytosol]

459. h e+his L e→h c+his L c
   h e H+ [extracellular space] + his L e L-Histidine [extracellular space] -> h c H+ [cytosol] + his L c L-Histidine [cytosol]

460. o2 c⇌o2 x
   o2 c O2 O2 [cytosol] <-> o2 x O2 O2 [peroxisome/glyoxysome]

461. ocdcea_e⇌
   ocdcea e Octadecenoate (n-C18:1) [extracellular space] -> ocdcea_e_Octadecenoate (n-C18:1)_C18H33O2 [outside] Closed in the default model.

462. h e+mal D e→h c+mal D c
   h e H+ [extracellular space] + mal D e D-Malate [extracellular space] -> h c H+ [cytosol] + mal D c D-Malate [cytosol]

463. atp c+cu2 c+h2o c→adp c+h c+pi c+cu2 p, EC 3.6.3.4
   cu2 c Copper [cytosol] + atp c ATP C10H12N5O13P3 [cytosol] + h2o c H2O H2O [cytosol] -> pi c Phosphate [cytosol] + adp c ADP C10H12N5O10P2 [cytosol] + h c H+ [cytosol] + cu2 p Copper [periplasm]
   Genes: NP_217460 or YP_177889 or NP_215397 or NP_215699

464. 5mta c←5mta h
   5mta h 5-Methylthioadenosine [chloroplast] -> 5mta c 5-Methylthioadenosine [cytosol]

465. 5mta c⇌5mta m
   5mta c 5-Methylthioadenosine [cytosol] <-> 5mta m 5-Methylthioadenosine [mitochondria]

466. 3cmp_e⇌
   3cmp e 3 CMP C9H12N3O8P [extracellular space] -> 3cmp_e_3 CMP C9H12N3O8P_C9H12N3O8P [outside]

467. atp c+h2o c+salchs2fe p→adp c+h c+pi c+salchs2fe c
   salchs2fe p Salmochelin-S2-Fe-III [periplasm] + atp c ATP C10H12N5O13P3 [cytosol] + h2o c H2O H2O [cytosol] -> pi c Phosphate [cytosol] + adp c ADP C10H12N5O10P2 [cytosol] + h c H+ [cytosol] + salchs2fe c Salmochelin-S2-Fe-III [cytosol]

468. slnt e→slnt c
   slnt e Selenite [extracellular space] -> slnt c Selenite [cytosol]

469. s_e⇌
   s e Sulfur [extracellular space] -> s e Sulfur S [outside]

470. cysi L e⇌
   cysi L e L Cystine C6H12N2O4S2 [extracellular space] -> cysi__L_e_L Cystine C6H12N2O4S2_C6H12N2O4S2 [outside]

471. pep c+manglyc p→man6pglyc c+pyr c
   pep c Phosphoenolpyruvate [cytosol] + manglyc p 2(alpha-D-Mannosyl)-D-glycerate [periplasm] -> man6pglyc c 2(alpha-D-Mannosyl-6-phosphate)-D-glycerate [cytosol] + pyr c Pyruvate [cytosol]

472. o2 c⇌o2 m
   o2 c O2 O2 [cytosol] <-> o2 m O2 O2 [mitochondria]

473. atp c+h2o c+alaala p→adp c+alaala c+h c+pi c
   alaala p D-Alanyl-D-alanine [periplasm] + atp c ATP C10H12N5O13P3 [cytosol] + h2o c H2O H2O [cytosol] -> pi c Phosphate [cytosol] + adp c ADP C10H12N5O10P2 [cytosol] + h c H+ [cytosol] + alaala c D-Alanyl-D-alanine [cytosol]

474. nadh c→nadh h
   nadh c Nicotinamide adenine dinucleotide - reduced [cytosol] -> nadh h Nicotinamide adenine dinucleotide - reduced [chloroplast]

475. nadh h⇌nadh s
   nadh h Nicotinamide adenine dinucleotide - reduced [chloroplast] <-> nadh s Nicotinamide adenine dinucleotide - reduced [eyespot]

476. atp c+h2o c+pg140 c→adp c+h c+pi c+pg140 p
   atp c ATP C10H12N5O13P3 [cytosol] + h2o c H2O H2O [cytosol] + pg140 c Phosphatidylglycerol (ditetradecanoyl, n-C14:0) [cytosol] -> pi c Phosphate [cytosol] + adp c ADP C10H12N5O10P2 [cytosol] + h c H+ [cytosol] + pg140 p Phosphatidylglycerol (ditetradecanoyl, n-C14:0) [periplasm]
   Genes: NP_217454

477. h e+met L e→h c+met L c
   h e H+ [extracellular space] + met L e L-Methionine [extracellular space] -> h c H+ [cytosol] + met L c L-Methionine [cytosol]

478. met L c→met L m
   met L c L-Methionine [cytosol] -> met L m L-Methionine [mitochondria]

479. fum e+2.0h e→fum c+2.0h c
   fum e Fumarate [extracellular space] + 2 h e H+ [extracellular space] -> 2 h c H+ [cytosol] + fum c Fumarate [cytosol]
   Genes: NP_215015

480. atp c+h2o c+pgp161 c→adp c+h c+pi c+pgp161 p
   pgp161 c Phosphatidylglycerophosphate (dihexadec-9-enoyl, n-C16:1) [cytosol] + atp c ATP C10H12N5O13P3 [cytosol] + h2o c H2O H2O [cytosol] -> pi c Phosphate [cytosol] + adp c ADP C10H12N5O10P2 [cytosol] + h c H+ [cytosol] + pgp161 p Phosphatidylglycerophosphate (dihexadec-9-enoyl, n-C16:1) [periplasm]
   Genes: NP_217454

481. 2dhp c⇌2dhp m
   2dhp c 2-Dehydropantoate [cytosol] <-> 2dhp m 2-Dehydropantoate [mitochondria]

482. metsox S L e⇌
   metsox S L e L-Methionine Sulfoxide [extracellular space] -> metsox_S__L_e_L-Methionine Sulfoxide_C5H11NO3S [outside]

483. ametam c⇌ametam m
   ametam c S-Adenosylmethioninamine [cytosol] <-> ametam m S-Adenosylmethioninamine [mitochondria]

484. no_e⇌
   no e Nitric oxide [extracellular space] -> no_e_Nitric oxide_NO [outside]

485. gcarote h⇌gcarote u
   gcarote h Gamma-Carotene [chloroplast] <-> gcarote u Gamma-Carotene [thylakoid]

486. acald x⇌acald c
   acald x Acetaldehyde [peroxisome/glyoxysome] <-> acald c Acetaldehyde [cytosol]

487. sqdg18111Z160 h⇌sqdg18111Z160 c
   sqdg18111Z160 h Sulfoquinovosyldiacylglycerol (1-(11Z)-octadecenoyl,2-hexadecanoyl, 18:1(11Z)/16:0) [chloroplast] <-> sqdg18111Z160 c Sulfoquinovosyldiacylglycerol (1-(11Z)-octadecenoyl,2-hexadecanoyl, 18:1(11Z)/16:0) [cytosol]

488. dca_e⇌
   dca e Decanoate (n-C10:0) [extracellular space] -> dca_e_Decanoate (n-C10:0)_C10H19O2 [outside]

489. fusa_e⇌
   fusa e Fusidic acid [extracellular space] -> fusa_e_Fusidic acid_C31H48O5 [outside]

490. atp c+h2o c+lipa c→adp c+h c+pi c+lipa p
   lipa c KDO(2)-lipid (A) [cytosol] + atp c ATP C10H12N5O13P3 [cytosol] + h2o c H2O H2O [cytosol] -> pi c Phosphate [cytosol] + adp c ADP C10H12N5O10P2 [cytosol] + h c H+ [cytosol] + lipa p KDO(2)-lipid (A) [periplasm]
   Genes: NP_217454

491. atp c+h2o c+lipa p→adp c+h c+pi c+lipa e
   lipa p KDO(2)-lipid (A) [periplasm] + atp c ATP C10H12N5O13P3 [cytosol] + h2o c H2O H2O [cytosol] -> pi c Phosphate [cytosol] + lipa e KDO(2)-lipid (A) [extracellular space] + adp c ADP C10H12N5O10P2 [cytosol] + h c H+ [cytosol]

492. lipa_e⇌
   lipa e KDO(2)-lipid (A) [extracellular space] -> lipa_e_KDO(2)-lipid (A)_C110H196N2O39P2 [outside]

493. h2o2 c⇌h2o2 n
   h2o2 c Hydrogen peroxide [cytosol] <-> h2o2 n Hydrogen peroxide [nucleus]

494. atp c+h2o c+leu L p→adp c+h c+leu L c+pi c
   atp c ATP C10H12N5O13P3 [cytosol] + h2o c H2O H2O [cytosol] + leu L p L-Leucine [periplasm] -> pi c Phosphate [cytosol] + adp c ADP C10H12N5O10P2 [cytosol] + h c H+ [cytosol] + leu L c L-Leucine [cytosol]

495. atp c+h2o c+salchs4 c→adp c+h c+pi c+salchs4 p
   salchs4 c Salmochelin-S4 [cytosol] + atp c ATP C10H12N5O13P3 [cytosol] + h2o c H2O H2O [cytosol] -> pi c Phosphate [cytosol] + adp c ADP C10H12N5O10P2 [cytosol] + h c H+ [cytosol] + salchs4 p Salmochelin-S4 [periplasm]
   Genes: NP_215139

496. no_h⇌
   no h Nitric oxide [chloroplast] -> no_h_Nitric oxide_NO [outside]

497. dtmp_e⇌
   dtmp e DTMP C10H13N2O8P [extracellular space] -> dtmp_e_DTMP C10H13N2O8P_C10H13N2O8P [outside]

498. cytd e+h e→cytd c+h c
   h e H+ [extracellular space] + cytd e Cytidine [extracellular space] -> h c H+ [cytosol] + cytd c Cytidine [cytosol]

499. atp c+h2o c+mg2 p→adp c+h c+mg2 c+pi c, EC 3.6.3.2
   mg2 p Magnesium [periplasm] + atp c ATP C10H12N5O13P3 [cytosol] + h2o c H2O H2O [cytosol] -> mg2 c Magnesium [cytosol] + pi c Phosphate [cytosol] + adp c ADP C10H12N5O10P2 [cytosol] + h c H+ [cytosol]
   Genes: NP_216848

500. 12ppd R p⇌12ppd R c
   12ppd R p (R)-Propane-1,2-diol [periplasm] <-> 12ppd R c (R)-Propane-1,2-diol [cytosol]

501. melib_e⇌
   melib e Melibiose C12H22O11 [extracellular space] -> melib_e_Melibiose C12H22O11_C12H22O11 [outside]

502. atp c+h2o c+salchs4fe p→adp c+h c+pi c+salchs4fe c
   salchs4fe p Salmochelin-S4-Fe-III [periplasm] + atp c ATP C10H12N5O13P3 [cytosol] + h2o c H2O H2O [cytosol] -> pi c Phosphate [cytosol] + adp c ADP C10H12N5O10P2 [cytosol] + h c H+ [cytosol] + salchs4fe c Salmochelin-S4-Fe-III [cytosol]

503. dms_e⇌
   dms e Dimethyl sulfide [extracellular space] -> dms_e_Dimethyl sulfide_C2H6S [outside]

504. 23dhmb c⇌23dhmb m
   23dhmb c (R)-2,3-Dihydroxy-3-methylbutanoate [cytosol] <-> 23dhmb m (R)-2,3-Dihydroxy-3-methylbutanoate [mitochondria]

505. atp c+h2o c+pg180 c→adp c+h c+pi c+pg180 p
   pg180 c Phosphatidylglycerol (dioctadecanoyl, n-C18:0) [cytosol] + atp c ATP C10H12N5O13P3 [cytosol] + h2o c H2O H2O [cytosol] -> pi c Phosphate [cytosol] + adp c ADP C10H12N5O10P2 [cytosol] + h c H+ [cytosol] + pg180 p Phosphatidylglycerol (dioctadecanoyl, n-C18:0) [periplasm]
   Genes: NP_217454

506. atp c+h2o c+pg160 c→adp c+h c+pi c+pg160 p
   atp c ATP C10H12N5O13P3 [cytosol] + h2o c H2O H2O [cytosol] + pg160 c Phosphatidylglycerol (dihexadecanoyl, n-C16:0) [cytosol] -> pi c Phosphate [cytosol] + adp c ADP C10H12N5O10P2 [cytosol] + h c H+ [cytosol] + pg160 p Phosphatidylglycerol (dihexadecanoyl, n-C16:0) [periplasm]
   Genes: NP_217454

507. glyb_e⇌
   glyb e Glycine betaine [extracellular space] -> glyb_e_Glycine betaine_C5H11NO2 [outside]

508. atp c+h2o c+orn p→adp c+h c+orn c+pi c, EC 3.6.3.21
   atp c ATP C10H12N5O13P3 [cytosol] + h2o c H2O H2O [cytosol] + orn p Ornithine [periplasm] -> pi c Phosphate [cytosol] + adp c ADP C10H12N5O10P2 [cytosol] + h c H+ [cytosol] + orn c Ornithine [cytosol]

509. 23cgmp_e⇌
   23cgmp e 2',3'-Cyclic GMP [extracellular space] -> 23cgmp_e_2',3'-Cyclic GMP_C10H11N5O7P [outside]

510. atp c+h2o c+pe161 c→adp c+h c+pi c+pe161 p
   pe161 c Phosphatidylethanolamine (dihexadec-9enoyl, n-C16:1) [cytosol] + atp c ATP C10H12N5O13P3 [cytosol] + h2o c H2O H2O [cytosol] -> pi c Phosphate [cytosol] + adp c ADP C10H12N5O10P2 [cytosol] + h c H+ [cytosol] + pe161 p Phosphatidylethanolamine (dihexadec-9enoyl, n-C16:1) [periplasm]
   Genes: NP_217454

511. atp c+h2o c+pe141 c→adp c+h c+pi c+pe141 p
   pe141 c Phosphatidylethanolamine (ditetradec-7-enoyl, n-C14:1) [cytosol] + atp c ATP C10H12N5O13P3 [cytosol] + h2o c H2O H2O [cytosol] -> pi c Phosphate [cytosol] + pe141 p Phosphatidylethanolamine (ditetradec-7-enoyl, n-C14:1) [periplasm] + adp c ADP C10H12N5O10P2 [cytosol] + h c H+ [cytosol]
   Genes: NP_217454

512. atp c+h2o c+malt e→adp c+h c+malt c+pi c, EC 3.6.3.19
   malt e Maltose C12H22O11 [extracellular space] + atp c ATP C10H12N5O13P3 [cytosol] + h2o c H2O H2O [cytosol] -> pi c Phosphate [cytosol] + adp c ADP C10H12N5O10P2 [cytosol] + h c H+ [cytosol] + malt c Maltose C12H22O11 [cytosol]

513. galam_e⇌
   galam e D Galactosamine C6H13NO5 [extracellular space] -> galam_e_D Galactosamine C6H13NO5_C6H13NO5 [outside]

514. ggdp h⇌ggdp u
   ggdp h Geranylgeranyl diphosphate C20H33O7P2 [chloroplast] <-> ggdp_u_Geranylgeranyl diphosphate C20H33O7P2 [thylakoid]

515. atp c+enter c+h2o c→adp c+h c+pi c+enter p
   enter c Enterochelin [cytosol] + atp c ATP C10H12N5O13P3 [cytosol] + h2o c H2O H2O [cytosol] -> pi c Phosphate [cytosol] + adp c ADP C10H12N5O10P2 [cytosol] + h c H+ [cytosol] + enter p Enterochelin [periplasm]
   Genes: NP_215139

516. atp c+h2o c+gal e→adp c+gal c+h c+pi c, EC 3.6.3.17
   gal e D-Galactose [extracellular space] + atp c ATP C10H12N5O13P3 [cytosol] + h2o c H2O H2O [cytosol] -> pi c Phosphate [cytosol] + adp c ADP C10H12N5O10P2 [cytosol] + h c H+ [cytosol] + gal c D-Galactose [cytosol]

517. pphn c⇌pphn h
   pphn c Prephenate [cytosol] <-> pphn h Prephenate [chloroplast]

518. for e←for c
   for c Formate [cytosol] -> for e Formate [extracellular space]

519. alltt e→alltt c
   alltt e Allantoate [extracellular space] -> alltt c Allantoate [cytosol]

520. alltt c⇌alltt m
   alltt c Allantoate [cytosol] <-> alltt m Allantoate [mitochondria]

521. dump_e⇌
   dump e DUMP C9H11N2O8P [extracellular space] -> dump_e_DUMP C9H11N2O8P_C9H11N2O8P [outside]

522. pep c+mnl e→mnl1p c+pyr c
   mnl e D-Mannitol [extracellular space] + pep c Phosphoenolpyruvate [cytosol] -> mnl1p c D-Mannitol 1-phosphate [cytosol] + pyr c Pyruvate [cytosol]

523. urea_e⇌
   urea e Urea CH4N2O [extracellular space] -> urea_e_Urea CH4N2O_CH4N2O [outside] Closed in the default model.

524. pep c+fru e→f1p c+pyr c
   fru e D-Fructose [extracellular space] + pep c Phosphoenolpyruvate [cytosol] -> f1p c D-Fructose 1-phosphate [cytosol] + pyr c Pyruvate [cytosol]

525. peng_e⇌
   peng e Penicillin G C16H18N2O4S [extracellular space] -> peng_e_Penicillin G C16H18N2O4S_C16H18N2O4S [outside]

526. dgsn e+h e→dgsn c+h c
   dgsn e Deoxyguanosine [extracellular space] + h e H+ [extracellular space] -> h c H+ [cytosol] + dgsn c Deoxyguanosine [cytosol]

Subsystem: Transport